Ralstonia solanacearum GMI1000 SEED model (ModelSEED/ProjectNotebooks): Isoprenoid Biosynthesis
Organism: Ralstonia pseudosolanacearum GMI1000
3 reactions and 2 genes.

1. MECDPDH
   NADH + H+ + 2-C-methyl-D-erythritol2-4-cyclodiphosphate -> H2O + NAD + 1-Hydroxy-2-methyl-2-butenyl 4-diphosphate  (cytosol)
   Genes: peg.1215

2. 1-hydroxy-2-methyl-2-(E)-butenyl 4-diphosphate reductase (ipdp), EC 1.17.1.2
   NADH + H+ + 1-Hydroxy-2-methyl-2-butenyl 4-diphosphate -> H2O + NAD + Isopentenyldiphosphate  (cytosol)
   Genes: peg.2442

3. 1-hydroxy-2-methyl-2-(E)-butenyl 4-diphosphate reductase (dmpp), EC 1.17.1.2
   NADH + H+ + 1-Hydroxy-2-methyl-2-butenyl 4-diphosphate -> H2O + NAD + DMAPP  (cytosol)
   Genes: peg.2442

Genes: peg.2442, peg.1215